AGORA2 Acinetobacter calcoaceticus ANC 3811: Others
Organism: Acinetobacter calcoaceticus ANC 3811
6 reactions and 11 genes.

reaction | equation | compartment | EC | gene rule | PMID
Malonate decarboxylase | Malonate + H+ => Acetate + CO2 | cytosol | 4.1.1.89 | unknown gene and F935_RS08165 and F935_RS08170 and F935_RS08180 and unknown genes and F935_RS08160 | -
Protein arginine iminohydrolase | L-Arginyl-Protein + H2O + H+ <=> Ammonium + Protein L-citrulline | cytosol | - | F935_RS16015 | -
NADPH protein-disulfide oxidoreductase | NADP+ + Protein dithiol <=> H+ + NADPH + Protein disulfide | cytosol | - | F935_RS16070 | -
Tricarballylate oxidase | Ubiquinone-8 + Tricarballylate => cis-Aconitate + Ubiquinol-8 | cytosol | - | F935_RS11945 and F935_RS11950 | -
triphosphoribosyl-dephospho-CoA synthase | ATP + Dephospho-CoA + H+ <=> Adenine + 2-(5-triphosphoribosyl)-3-dephospho-CoA | cytosol | - | F935_RS11745 or WP_016139128.1 | -
Peptide-methionine thioredoxin-disulfide S-oxidoreductase | H2O + Peptide-L-methionine + Oxidized thioredoxin <=> Peptide-L-methionine (R)-S-oxide + Reduced thioredoxin | cytosol | - | F935_RS07990 | -